AGORA 1.03 Pseudomonas putida F1: Lysine metabolism
Organism: Pseudomonas putida F1
25 reactions and 18 genes.

1. Delta1-piperideine-2-carboxylate reductase
   L-pipecolic acid + NAD+ <-> 1-piperideine-2-carboxylate + H+ + NADH  (cytosol)
   Genes: g.1033.peg.1715

2. Delta1-piperideine-2-carboxylate reductase
   L-pipecolic acid + NADP+ <-> 1-piperideine-2-carboxylate + H+ + NADPH  (cytosol)
   Genes: g.1033.peg.1715

3. 3-aminobutyryl-CoA ammonia-lyase
   L-3-Aminobutyryl-CoA + H+ -> crotonoyl-CoA(4-) + Ammonium  (cytosol)
   Genes: g.1033.peg.2840

4. Lysine biosynthesis AAA pathway 2/AcetylCoA to Lysine
   N2-Acetyl-L-aminoadipyl-delta-phosphate + NADPH -> N2-Acetyl-L-aminoadipate semialdehyde + NADP+ + phosphate  (cytosol)
   Genes: g.1033.peg.3350 or g.1033.peg.130 or g.1033.peg.3437

5. L-2-Amino-6-oxopimelate conversion to 2,3,4,5-Tetrahydrodipicolinate (spontaneous)
   L-2-Amino-6-oxopimelate -> H2O + H+ + 2,3,4,5-Tetrahydrodipicolinate  (cytosol)
   Genes: unknown gene

6. tetrahydrodipicolinate succinylase, EC 2.3.1.117
   H2O + Succinyl-CoA + 2,3,4,5-Tetrahydrodipicolinate -> CoA + N-Succinyl-2-L-amino-6-oxoheptanedioate  (cytosol)
   Genes: g.1033.peg.3360 or g.1033.peg.3360

7. succinyldiaminopimelate transaminase, EC 2.6.1.17
   2-Oxoglutarate + N-Succinyl-LL-2,6-diaminoheptanedioate <-> L-glutamate(1-) + N-Succinyl-2-L-amino-6-oxoheptanedioate  (cytosol)
   Genes: g.1033.peg.3842

8. 5-aminopentanoate:2-oxoglutarate aminotransferase, EC 2.6.1.48
   5-Aminopentanoate + 2-Oxoglutarate <-> L-glutamate(1-) + 5-Oxopentanoate  (cytosol)

9. glutarate-semialdehyde:NAD+ oxidoreductase, EC 1.2.1.20
   H2O + NAD+ + 5-Oxopentanoate <-> Glutarate + 2 H+ + NADH  (cytosol)
   Genes: g.1033.peg.1184

10. glutaryl-CoA synthetase, EC 6.2.1.6
   ATP + CoA + Glutarate -> ADP + glutaryl-CoA(5-) + phosphate  (cytosol)

11. L-pipecolate dehydrogenase (1.5.99.3), reversible
   L-pipecolic acid + FAD <-> FADH2 + H+ + 1-piperideine-6-carboxylate  (cytosol)
   Genes: g.1033.peg.4471 or g.1033.peg.4471

12. L-pipecolate oxidase (1.5.3.7)
   L-pipecolic acid + O2 -> Hydrogen peroxide + H+ + 1-piperideine-6-carboxylate  (cytosol)
   Genes: g.1033.peg.4567

13. succinyl-diaminopimelate desuccinylase, EC 3.5.1.18
   H2O + N-Succinyl-LL-2,6-diaminoheptanedioate -> LL-2,6-Diaminoheptanedioate + Succinate  (cytosol)
   Genes: g.1033.peg.3133

14. diaminopimelate epimerase, EC 5.1.1.7
   LL-2,6-Diaminoheptanedioate <-> meso-2,6-Diaminoheptanedioate  (cytosol)
   Genes: g.1033.peg.4418

15. diaminopimelate decarboxylase, EC 4.1.1.20
   meso-2,6-Diaminoheptanedioate + H+ -> CO2 + L-lysinium(1+)  (cytosol)
   Genes: g.1033.peg.3096 or g.1033.peg.4759

16. L-Lysine:oxygen 2-oxidoreductase (decarboxylating)
   L-lysinium(1+) + O2 -> 5-Aminopentanamide + CO2 + H2O  (cytosol)
   Genes: g.1033.peg.3677

17. 5-Aminopentanamide amidohydrolase, EC 3.5.1.30
   5-Aminopentanamide + H2O -> 5-Aminopentanoate + Ammonium  (cytosol)
   Genes: g.1033.peg.3820 or g.1033.peg.3820

18. lysine decarboxylase, EC 4.1.1.18
   H+ + L-lysinium(1+) -> 1,5-Diaminopentane + CO2  (cytosol)
   Genes: g.1033.peg.112

19. Cadaverine aminotranferase
   1,5-Diaminopentane + 2-Oxoglutarate -> L-glutamate(1-) + H2O + H+ + Piperideine  (cytosol)

20. Piperideine dehydrogenase, EC 1.5.1
   2 H2O + NAD+ + Piperideine -> 5-Aminopentanoate + H+ + NADH  (cytosol)

21. L-2-Aminoadipate-6-semialdehyde:NAD(P)+ 6-oxidoreductase
   alpha-Aminoadipoyl-S-acyl enzyme + 2 H+ + NADPH <-> L-allysine + Holo-Lys2 + NADP+  (cytosol)
   Genes: g.1033.peg.2275

22. L-2-Aminoadipate-6-semialdehyde:NAD(P)+ 6-oxidoreductase
   L-allysine + H2O + NADP+ -> L-2-aminoadipate(1-) + 2 H+ + NADPH  (cytosol)
   Genes: g.1033.peg.2275

23. L-2-Aminoadipate-6-semialdehyde:NAD(P)+ 6-oxidoreductase
   L-2-aminoadipate(1-) + ATP + H+ -> L-2-Aminoadipate adenylate + Diphosphate  (cytosol)
   Genes: g.1033.peg.2275

24. L-2-Aminoadipate-6-semialdehyde:NAD(P)+ 6-oxidoreductase
   Holo-Lys2 + L-2-Aminoadipate adenylate -> alpha-Aminoadipoyl-S-acyl enzyme + AMP + 2 H+  (cytosol)
   Genes: g.1033.peg.2275

25. L-2-Aminoadipate-6-Semialdehyde:NAD+ 6-Oxidoreductase Lysine Degradation
   L-allysine + H2O + NAD+ -> L-2-aminoadipate(1-) + 2 H+ + NADH  (cytosol)
   Genes: g.1033.peg.2275

Genes: g.1033.peg.1715, g.1033.peg.2840, g.1033.peg.2275, g.1033.peg.3350, g.1033.peg.130, g.1033.peg.3437, g.1033.peg.3820, g.1033.peg.3096, g.1033.peg.4759, g.1033.peg.4418, g.1033.peg.4471, g.1033.peg.4567, g.1033.peg.3677, g.1033.peg.112, g.1033.peg.1184, g.1033.peg.3133, g.1033.peg.3842, g.1033.peg.3360